Propanoate metabolism in Spiroplasma kunkelii CR2-3x
Subsystem of KBase model GCF_001274875.1, a genome-scale metabolic model of Spiroplasma kunkelii CR2-3x. It holds 3 reactions and 1 gene.
The model file names no subsystems; reactions are grouped by the subsystem or pathway that their identifiers have in BiGG, VMH, KEGG or MetaCyc, so a group may be only a fragment of its pathway.

1. ATP:propanoate phosphotransferase, EC 2.7.2.1, 2.7.2.15
   ATP + Propionate <-> ADP + Propionyl phosphate  (cytosol)
   Genes: SKUN_RS01900

2. Propane-1,2-diol:NAD+ oxidoreductase, EC 1.1.1.77
   NADH + H+ + L-Lactaldehyde -> NAD + 1,2-Propanediol  (cytosol)

3. Propane-1,2-diol hydro-lyase, EC 4.2.1.28
   1,2-Propanediol -> H2O + Propanal  (cytosol)